# Flagellar assembly - Escherichia coli O157:H7 TW14359 (EHEC)
KEGG pathway etw02040
Organism: Escherichia coli O157:H7 TW14359 (EHEC) (Prokaryotes > Bacteria > Enterobacteria > Escherichia)
The steps and any description are KEGG's general ones. This genome's genes are matched to them by orthology.
Class: Cellular Processes > Cell motility

Genes
  fliE (ECSP_2541): flagellar basal-body component [K02408]
  fliF (ECSP_2542): flagellar basal-body MS-ring and collar protein [K02409]
  fliG (ECSP_2543): flagellar motor switching and energizing component [K02410]
  fliH (ECSP_2544): flagellar biosynthesis protein [K02411]
  fliI (ECSP_2545): flagellum-specific ATP synthase [K02412; EC 7.4.2.8]
  fliJ (ECSP_2546): flagellar protein [K02413]
  fliK (ECSP_2547): flagellar hook-length control protein [K02414]
  fliL (ECSP_2548): flagellar biosynthesis protein [K02415]
  fliM (ECSP_2549): flagellar motor switching and energizing component [K02416]
  fliN (ECSP_2550): flagellar motor switching and energizing component [K02417]
  fliO (ECSP_2551): flagellar biosynthesis protein [K02418]
  fliP (ECSP_2552): flagellar biosynthesis protein [K02419]
  fliQ (ECSP_2553): flagellar biosynthesis protein [K02420]
  fliR (ECSP_2554): flagellar export pore protein [K02421]
  flhE (ECSP_2452): conserved protein [K03516]
  ECSP_0263: Flagellar component [K02400]
  flhA (ECSP_2453): predicted flagellar export pore protein [K02400]
  flhB (ECSP_2454): predicted flagellar export pore protein [K02401]
  flgA (ECSP_1373): assembly protein for flagellar basal-body periplasmic P ring [K02386]
  flgB (ECSP_1374): flagellar component of cell-proximal portion of basal-body rod [K02387]
  flgC (ECSP_1375): flagellar component of cell-proximal portion of basal-body rod [K02388]
  flgD (ECSP_1376): flagellar hook assembly protein [K02389]
  flgE (ECSP_1377): flagellar hook protein [K02390]
  flgF (ECSP_1378): flagellar component of cell-proximal portion of basal-body rod [K02391]
  flgG (ECSP_1379): flagellar component of cell-distal portion of basal-body rod [K02392]
  flgH (ECSP_1380): flagellar protein of basal-body outer-membrane L ring [K02393]
  flgI (ECSP_1381): predicted flagellar basal body protein [K02394]
  flgJ (ECSP_1382): muramidase [K02395]
  flgK (ECSP_1383): flagellar hook-filament junction protein 1 [K02396]
  flgL (ECSP_1384): flagellar hook-filament junction protein [K02397]
  fliC (ECSP_2528): flagellar filament structural protein (flagellin) [K02406]
  fliD (ECSP_2529): flagellar filament capping protein [K02407]
  fliS (ECSP_2530): flagellar protein potentiates polymerization [K02422]
  fliT (ECSP_2531): predicted chaperone [K02423]
  motA (ECSP_2464): proton conductor component of flagella motor [K02556]
  ECSP_0264: chemotaxis motB protein [K02557]
  motB (ECSP_2463): protein that enables flagellar motor rotation [K02557]
  flgM (ECSP_1372): anti-sigma factor for FliA (sigma 28) [K02398]
  flgN (ECSP_1371): export chaperone for FlgK and FlgL [K02399]
  fliY (ECSP_2524): cystine transporter subunit; periplasmic-binding component of ABC superfamily [K02424]
  fliZ (ECSP_2525): predicted regulator of FliA activity [K02425]
  rpoD (ECSP_4041): RNA polymerase, sigma 70 (sigma D) factor [K03086]
  flhD (ECSP_2466): DNA-binding transcriptional dual regulator with FlhC [K02403]
  flhC (ECSP_2465): DNA-binding transcriptional dual regulator with FlhD [K02402]
  rpoN (ECSP_4177): RNA polymerase, sigma 54 (sigma N) factor [K03092]
  fliA (ECSP_2526): RNA polymerase, sigma 28 (sigma F) factor [K02405]
